One subsystem of . (ModelSEED/MicrobiomeNotebooks), a genome-scale metabolic model of [Clostridium] methylpentosum DSM 5476: 5 reactions and 8 genes.
The model file names no subsystems; reactions are grouped by the subsystem or pathway that their identifiers have in BiGG, VMH, KEGG or MetaCyc, so a group may be only a fragment of its pathway.

reaction | equation | compartment | EC | gene rule | PMID
acetaldehyde:NAD+ oxidoreductase (CoA-acetylating) | NAD + CoA + Acetaldehyde <=> NADH + Acetyl-CoA + H+ | cytosol | 1.2.1.10 | PCLDCI_04345 or PCLDCI_10420 | -
2-Hydroxy-6-oxonona-2,4-diene-1,9-dioate succinylhydrolase | H2O + 2-Hydroxy-6-oxonona-2,4-diene-1,9-dioate => Succinate + H+ + Oxopent-4-enoate | cytosol | 3.7.1.-, 3.7.1.14 | PCLDCI_04935 | -
Phenylacetate:CoA ligase | ATP + CoA + PACT => PPi + AMP + 2 H+ + Phenylacetyl-CoA | cytosol | 6.2.1.30 | PCLDCI_11175 or PCLDCI_11190 | -
2-hydroxy-6-ketononotrienedioate hydrolase | H2O + 2-Hydroxy-6-ketononatrienedioate => H+ + Fumarate + Oxopent-4-enoate | cytosol | 3.7.1.-, 3.7.1.14 | PCLDCI_04935 | -
L-Phenylalanine:2-oxoglutarate aminotransferase | 2-Oxoglutarate + L-Phenylalanine <=> L-Glutamate + Phenylpyruvate | cytosol | 2.6.1.1, 2.6.1.5, 2.6.1.57 | PCLDCI_03790 or PCLDCI_11860 or PCLDCI_10740 | -

Subsystem: Phenylalanine metabolism